Reactions with no subsystem in an organism or community that the file does not name (part 1 of 11)
Subsystem of Lu2021_Ylipolytica_MODEL2109130007 (rpazuki/Organisms-Of-Interest), a genome-scale metabolic model of an organism or community that the file does not name. It holds 1780 reactions and 391 genes.

- UDP-D-glucose [cytoplasm] => (1->6)-beta-D-glucan [cell envelope] + H+ [cytoplasm] + UDP [cytoplasm]. 1,6-beta-glucan synthase, encoded by YGR143W or YGR143W. PMID 8321211.
- 0.611833 (1->3)-beta-D-glucan [cell envelope] + 0.204424 (1->6)-beta-D-glucan [cell envelope] + 0.295419 glycogen [cytoplasm] + 0.581119 mannan [cytoplasm] + 0.113026 trehalose [cytoplasm] => carbohydrate [cytoplasm]. carbohydrate pseudoreaction, no gene assigned.
- 55.3 ATP + 55.3 H2O + lipid + protein + carbohydrate + RNA + DNA + cofactor + ion => 55.3 ADP + biomass + 55.3 H+ + 55.3 phosphate in the cytoplasm. biomass pseudoreaction, no gene assigned.
- 3-hexaprenyl-4-hydroxybenzoic acid + 0.5 oxygen => 3-hexaprenyl-4,5-dihydroxybenzoic acid in the cytoplasm. 3-hexaprenyl-4,5-dihydroxybenzoate hydroxylase, encoded by YPL252C or YDR376W. PMID 15792955. KEGG R06865; MetaNetX MNXR110601.
- 3-hexaprenyl-4,5-dihydroxybenzoic acid [cytoplasm] <=> 3-hexaprenyl-4,5-dihydroxybenzoic acid [mitochondrion]. 3-hexaprenyl-4,5-dihydroxybenzoate transport, no gene assigned. PMID 11583838. MetaNetX MNXR94863.
- 4-amino-4-deoxychorismate => 4-aminobenzoate + H+ + pyruvate in the cytoplasm. 4-aminobenzoate synthase (EC 4.1.3.38), encoded by YMR289W. KEGG R05553; MetaNetX MNXR95436.
- 4-aminobenzoate [cytoplasm] <=> 4-aminobenzoate [extracellular]. 4-aminobenzoate transport, no gene assigned. MetaNetX MNXR94995.
- 4-aminobenzoate [cytoplasm] <=> 4-aminobenzoate [mitochondrion]. 4-aminobenzoate transport, no gene assigned. MetaNetX MNXR94995.
- (R)-lactate [cytoplasm] + pyruvate [mitochondrion] <=> (R)-lactate [mitochondrion] + pyruvate [cytoplasm]. D-lactate/pyruvate antiport, no gene assigned. PMID 14871487. MetaNetX MNXR97839.
- H+ [extracellular] + pyruvate [extracellular] <=> H+ [cytoplasm] + pyruvate [cytoplasm]. pyruvate transport, encoded by YKL217W or YKL217W or YKL217W or YKL217W or YKL217W or YKL217W. MetaNetX MNXR103385.
- H+ [cytoplasm] + pyruvate [cytoplasm] => H+ [mitochondrion] + pyruvate [mitochondrion]. pyruvate transport, encoded by YGL080W and YGR243W. PMID 22628558. MetaNetX MNXR103385.
- 4-hydroxy-4-methyl-2-oxoglutarate <=> 2 pyruvate in the cytoplasm. 4-hydroxy-4-methyl-2-oxoglutarate pyruvate-lyase (pyruvate-forming) (EC 4.1.3.17, 4.1.1.3), encoded by YER010C. KEGG R00008; MetaNetX MNXR106336. added after new annotation (PR #142)
- 2-oxoglutarate + L-alanine <=> L-glutamate + pyruvate in the cytoplasm. L-Alanine:2-oxoglutarate aminotransferase (EC 2.6.1.2), encoded by YLR089C. KEGG R00258; MetaNetX MNXR95698. added after new annotation (PR #142)
- 4-methylthio-2-oxobutanoate + L-glutamate => 2-oxoglutarate + L-methionine in the cytoplasm. 2-keto-4-methylthiobutyrate transamination, encoded by YHR208W or YGL202W or YHR137W. PMID 14506228. KEGG R07396; MetaNetX MNXR95923.
- 2-oxoglutarate + oxygen + taurine => aminoacetaldehyde + CO2 + H+ + succinate + sulphite in the cytoplasm. taurine dioxygenase (EC 1.14.11.-), encoded by YLL057C or Yarrowia_lipolytica@Seq_1806. PMID 10482536. MetaNetX MNXR104730.
- phosphate [mitochondrion] + succinate [cytoplasm] => phosphate [cytoplasm] + succinate [mitochondrion]. succinate transport, encoded by YLR348C. MetaNetX MNXR104626.
- fumarate [mitochondrion] + succinate [cytoplasm] => fumarate [cytoplasm] + succinate [mitochondrion]. succinate-fumarate transport, encoded by YJR095W. PMID 9395087. MetaNetX MNXR104633.
- fumarate [extracellular] <=> fumarate [cytoplasm]. formate transport, no gene assigned. MetaNetX MNXR99715.
- succinate [extracellular] <=> succinate [cytoplasm]. succinate transport, no gene assigned. MetaNetX MNXR104619.
- H2O + O-succinyl-L-homoserine <=> 2-oxobutanoate + ammonium + H+ + succinate in the cytoplasm. O-Succinyl-L-homoserine succinate-lyase (deaminating; 2-oxobutanoate-forming) (EC 2.5.1.48), encoded by YML082W. KEGG R00999; MetaNetX MNXR104384. added after new annotation (PR #142)
- 2-oxobutanoate [cytoplasm] <=> 2-oxobutanoate [mitochondrion]. 2-oxobutanoate transporter, no gene assigned. MetaNetX MNXR94814.
- 2-oxobutanoate + L-glutamate <=> 2-oxoglutarate + 2-aminobutanoate in the cytoplasm. 2-aminobutanoate:2-oxoglutarate aminotransferase (EC 2.6.1.42), no gene assigned. KEGG R10991; MetaNetX MNXR103594. added after the Biolog update (PR #149); bigg:RE2034C;2-aminobutanoate_N Source
- 2-oxoadipic acid [mitochondrion] + 2-oxoglutarate [cytoplasm] <=> 2-oxoadipic acid [cytoplasm] + 2-oxoglutarate [mitochondrion]. 2-oxoadipate and 2-oxoglutarate transport, encoded by YPL134C. PMID 16844075, 11013234. MetaNetX MNXR94819.
- 2-oxoglutarate [cytoplasm] + citrate [mitochondrion] <=> 2-oxoglutarate [mitochondrion] + citrate [cytoplasm]. AKG transporter, mitochonrial, encoded by YMR241W. PMID 20371607. MetaNetX MNXR95654.
- (S)-malate [cytoplasm] + 2-oxoglutarate [mitochondrion] => (S)-malate [mitochondrion] + 2-oxoglutarate [cytoplasm]. oxoglutarate/malate exchange, encoded by YPL134C. PMID 16844075. MetaNetX MNXR95659.
- (S)-malate [mitochondrion] + citrate [cytoplasm] <=> (S)-malate [cytoplasm] + citrate [mitochondrion]. citrate transport, encoded by YBR291C. MetaNetX MNXR96753.
- (S)-malate [cytoplasm] + phosphate [mitochondrion] => (S)-malate [mitochondrion] + phosphate [cytoplasm]. malate transport, encoded by YLR348C. MetaNetX MNXR101374.
- (S)-malate [extracellular] + 2-oxoglutarate [cytoplasm] <=> (S)-malate [cytoplasm] + 2-oxoglutarate [extracellular]. alpha-ketoglutarate/malate transporter, no gene assigned. MetaNetX MNXR95659.
- (S)-malate [cytoplasm] + citrate [peroxisome] <=> (S)-malate [peroxisome] + citrate [cytoplasm]. citrate/malate antiport, no gene assigned. MetaNetX MNXR96753.
- (S)-malate [peroxisome] + oxaloacetate [cytoplasm] <=> (S)-malate [cytoplasm] + oxaloacetate [peroxisome]. malate/oxaloacetate shuttle, no gene assigned. MetaNetX MNXR101346.
- (S)-malate [extracellular] <=> (S)-malate [cytoplasm]. L-malate transport, no gene assigned. MetaNetX MNXR101367.
- citrate [cytoplasm] + phosphoenolpyruvate [mitochondrion] <=> citrate [mitochondrion] + phosphoenolpyruvate [cytoplasm]. citrate transport, encoded by YBR291C. MetaNetX MNXR96754.
- citrate [cytoplasm] + isocitrate [mitochondrion] <=> citrate [mitochondrion] + isocitrate [cytoplasm]. citrate transport, encoded by YBR291C. MetaNetX MNXR96755.
- citrate <=> isocitrate in the mitochondrion. citrate hydroxymutase (EC 4.2.1.-), encoded by YJL200C or YJL200C. KEGG R01324; MetaNetX MNXR95384. added after new annotation (PR #142)
- citrate [cytoplasm] + isocitrate [peroxisome] <=> citrate [peroxisome] + isocitrate [cytoplasm]. citrate/isocitrate antiport, no gene assigned. MetaNetX MNXR96755.
- H+ [extracellular] + phosphoenolpyruvate [extracellular] <=> H+ [cytoplasm] + phosphoenolpyruvate [cytoplasm]. Phosphoenolpyruvate transport in via proton symport, no gene assigned. MetaNetX MNXR102493. added after the Biolog update (PR #149); seed:rxn05630;phosphoenolpyruvate_P Source
- citrate [extracellular] <=> citrate [cytoplasm]. citrate transport, no gene assigned. MetaNetX MNXR96756.
- ATP + citrate + CoA => acetyl-CoA + ADP + oxaloacetate + phosphate in the cytoplasm. "acetyl-CoA:oxaloacetate C-acetyltransferase [(pro-S)-carboxymethyl-forming, ADP-phosphorylating]" (EC 2.3.3.8, 4.1.3.6), encoded by Yarrowia_lipolytica@Seq_1972 or Yarrowia_lipolytica@Seq_5366. KEGG R00352; MetaNetX MNXR95268.
- acetyl-CoA + L-serine => CoA + O-acetyl-L-serine in the cytoplasm. serine O-acetyltransferase, encoded by (YDL040C and YGR147C and YHR013C) or (YDL040C and YGR147C). PMID 8335636. KEGG R00586; MetaNetX MNXR104275.
- O-acetyl-L-serine [cytoplasm] <=> O-acetyl-L-serine [mitochondrion]. O-acetyl-L-serine transport, no gene assigned. added after Gapfilling (PR #185); MNXR95416
- O-acetyl-L-serine + hydrogen sulfide <=> acetate + L-cysteine in the mitochondrion. O3-acetyl-L-serine:hydrogen-sulfide 2-amino-2-carboxyethyltransferase; O3-acetyl-L-serine acetate-lyase (adding hydrogen sulfide) (EC 2.5.1.47), encoded by YGR012W. KEGG R00897; MetaNetX MNXR97007. added after new annotation (PR #142)
- (sulfur carrier)-H + L-cysteine <=> L-alanine + (sulfur carrier)-SH in the mitochondrion. L-cysteine:sulfur-acceptor sulfurtransferase (EC 2.8.1.7), encoded by YCL017C. KEGG R11528; MetaNetX MNXR114822. added after new annotation (PR #142)
- L-alanine [mitochondrion] => L-alanine [cytoplasm]. L-alanine transport, no gene assigned. MetaNetX MNXR95706.
- L-alanine + pimeloyl-CoA => 8-amino-7-oxononanoate + CO2 + CoA + 4 H+ in the cytoplasm. 8-amino-7-oxononanoate synthase, no gene assigned. PMID 16269718. KEGG R03210; MetaNetX MNXR95854.
- H+ [extracellular] + L-alanine [extracellular] <=> H+ [cytoplasm] + L-alanine [cytoplasm]. L-alanine transport, encoded by YDR508C or YDR508C or YDR508C or YDR508C or YDR508C or YOR348C or YDR508C or YDR508C or YOR348C or YPL265W. PMID 7495881, 9489675. MetaNetX MNXR95704.
- H+ [cytoplasm] + L-alanine [cytoplasm] <=> H+ [vacuole] + L-alanine [vacuole]. L-alanine transport in via proton symport, no gene assigned. MetaNetX MNXR95704. added after the Biolog update (PR #149); rhea:29443;L-alanine_N Source
- H2O + Met-Ala <=> L-methionine + L-alanine in the vacuole. Methionine aminopeptidase 2 (MAP 2) (MetAP 2) (EC 3.4.11.18) (Peptidase M), encoded by YBL091C or YLR244C. added after new annotation (PR #142)
- L-methionine [cytoplasm] <=> L-methionine [vacuole]. L-methionine transport, vacuoluar, no gene assigned. added after the Biolog update (PR #149); L-methionine_N Source
- H2O + Ala-Gly <=> L-alanine + L-glycine in the vacuole. Vacuolar aminopeptidase 1 (EC 3.4.11.22) (Aminopeptidase yscI) (Leucine aminopeptidase IV) (LAPIV) (Lysosomal aminopeptidase III) (Polypeptidase) (Vacuolar aminopeptidase I), encoded by YKL103C or YKL103C. added after new annotation (PR #142)
- H2O + Ala-Leu <=> L-leucine + L-alanine in the vacuole. Vacuolar aminopeptidase 1 (EC 3.4.11.22) (Aminopeptidase yscI) (Leucine aminopeptidase IV) (LAPIV) (Lysosomal aminopeptidase III) (Polypeptidase) (Vacuolar aminopeptidase I), encoded by YKL103C or YKL103C. added after new annotation (PR #142)
- H+ [cytoplasm] + L-glycine [cytoplasm] <=> H+ [vacuole] + L-glycine [vacuole]. Glycine transport (vacuole), no gene assigned. MetaNetX MNXR100368. added after the Biolog update (PR #149); rhea:28899;L-glycine_N Source
- H+ + L-alanine + pimeloyl-CoA => 8-amino-7-oxononanoate + CO2 + CoA in the cytoplasm. 6-Carboxyhexanoyl-CoA:L-alanine C-carboxyhexanoyltransferase (decarboxylating) (EC 2.3.1.47), encoded by Yarrowia_lipolytica@Seq_5951. KEGG R03210; MetaNetX MNXR95854.
- gamma-aminobutyrate + pyruvate <=> L-alanine + succinic semialdehyde in the cytoplasm. 4-aminobutanoate:pyruvate aminotransferase (EC 2.6.1.96), encoded by Yarrowia_lipolytica@Seq_4158 or Yarrowia_lipolytica@Seq_5051. KEGG R10178; MetaNetX MNXR113544.
- acetyl-CoA [cytoplasm] <=> acetyl-CoA [nucleus]. acetyl-CoA transport, no gene assigned. MetaNetX MNXR95223.
- acetyl-CoA + spermine => CoA + H+ + N(1)-acetylspermine in the cytoplasm. diamine transaminase, encoded by YDR071C. MetaNetX MNXR97455.
- acetyl-CoA + spermidine => CoA + H+ + N(1)-acetylspermidine in the cytoplasm. spermidine acetyltransferase, no gene assigned. MetaNetX MNXR104491.
- acetyl-CoA + [protein]-L-lysine <=> CoA + H+ + [protein]-N(6)-acetyl-L-lysine in the cytoplasm. D-amino-acid N-acetyltransferase HPA3 (DNT) (EC 2.3.1.36) (EC 2.3.1.48) (Histone and other protein acetyltransferase 3), encoded by YEL066W. added after new annotation (PR #142)
- CoA + H+ + N-acetyl-L-cysteine <=> acetyl-CoA + L-cysteine in the cytoplasm. Amino-Acid N-Acetyltransferase, no gene assigned. MetaNetX MNXR103637. added after the Biolog update (PR #149); bigg:RE2223M;N-acetyl-L-cysteine_S Source
- acetyl-CoA + L-lysine => CoA + H+ + N(6)-acetyl-L-lysine in the cytoplasm. acetyl-CoA:L-lysine N6-acetyltransferase (EC 2.3.1.-), encoded by YGR111W. KEGG R00454; MetaNetX MNXR106539. added after Gapfilling;
- H+ [extracellular] + L-cysteine [extracellular] <=> H+ [cytoplasm] + L-cysteine [cytoplasm]. L-cystine transport, encoded by YDR508C or YDR508C or YDR508C or YDR508C or YDR508C or YDR508C or YDR508C. PMID 9573211. MetaNetX MNXR97027.
- H+ + L-cysteine + L-glycine + O-acetyl-L-homoserine + ribose-5-phosphate => 4-methyl-5-(2-phosphonooxyethyl)thiazole + acetate + ammonium + CO2 + gamma-aminobutyrate + 3 H2O + pyruvate in the cytoplasm. thiazole phosphate synthesis (ribose 5-phosphate), no gene assigned. MetaNetX MNXR104860.
- acetate [cytoplasm] <=> acetate [extracellular]. acetate transport, encoded by YCR010C. PMID 14968426. MetaNetX MNXR95431.
- acetate [cytoplasm] <=> acetate [nucleus]. acetate transport, no gene assigned. MetaNetX MNXR95431.
- H2O + N(alpha)-acetyl-L-methionine <=> acetate + L-methionine in the cytoplasm. N-Acyl-Aliphatic-L-Amino Acid Amidohydrolase (EC 3.5.1.14), no gene assigned. MetaNetX MNXR103709. added after the Biolog update (PR #149); bigg:RE2640C;N(alpha)-acetyl-L-methionine_S Source
- acetate + H+ + Hydroquinone => H2O + 4-hydroxyphenyl acetate in the cytoplasm. Carboxylic ester hydrolases (EC 3.1.1.-, 3.1.1.2), no gene assigned. MetaNetX MNXR110621. metabolites observed in metabolomics data (PR #156)
- acetate [cytoplasm] <=> acetate [endoplasmic reticulum]. acetate transport, no gene assigned. added after Gapfilling (PR #185); MNXR95431
- H2O + N(2)-acetyl-L-ornithine <=> acetate + ornithine in the cytoplasm. N2-Acetyl-L-ornithine amidohydrolase (EC 3.5.1.14, 3.5.1.16), encoded by Yarrowia_lipolytica@Seq_3406. KEGG R00669; MetaNetX MNXR95377.
- H+ [extracellular] + ornithine [extracellular] <=> H+ [cytoplasm] + ornithine [cytoplasm]. orntithine transport, encoded by YDR508C or YDR508C or YDR508C or YDR508C or YDR508C or YNL268W or YDR508C or YDR508C. MetaNetX MNXR102224.
- H+ [extracellular] + L-methionine [extracellular] <=> H+ [cytoplasm] + L-methionine [cytoplasm]. L-methionine transport, encoded by YDR508C or YDR508C or YDR508C or YGR055W or YDR508C or YDR508C or YDR508C or YDR508C. MetaNetX MNXR101490.
- H2O + L-methionine + TRX1 disulphide <=> TRX1 + L-methionine (S)-S-oxide in the cytoplasm. L-methionine:thioredoxin-disulfide S-oxidoreductase (EC 1.8.4.11), encoded by YER042W. KEGG R07606; MetaNetX MNXR101484. added after new annotation (PR #142)
- hydrogen peroxide + TRX1 => 2 H2O + TRX1 disulphide in the cytoplasm. hydrogen peroxide reductase (thioredoxin) (EC 1.11.1.15), encoded by YML028W and YGR209C. PMID 15210711.
- TRX1 disulphide [cytoplasm] <=> TRX1 disulphide [peroxisome]. oxidized thioredoxin transport, no gene assigned. MetaNetX MNXR104921.
- H2O + L-methionine + TRX1 disulphide <=> TRX1 + L-Methionine S-oxide in the cytoplasm. L-methionine:oxidized-thioredoxin S-oxidoreductase (EC 1.8.4.14), encoded by YKL069W. KEGG R02025; MetaNetX MNXR101484. added after new annotation (PR #142)
- ATP + TRX1 => dATP + H2O + TRX1 disulphide in the cytoplasm. ribonucleoside-triphosphate reductase (ATP), encoded by YGR209C. KEGG R02014; MetaNetX MNXR104070.
- dATP + H+ + H2O => ammonium + dITP in the cytoplasm. dATP deamination, no gene assigned. MetaNetX MNXR97174.
- dATP + H2O => dAMP + diphosphate + H+ in the cytoplasm. Inosine triphosphate pyrophosphatase (ITPase) (Inosine triphosphatase) (EC 3.6.1.9) (Hydroxylaminopurine sensitivity protein 1) (Non-canonical purine NTP pyrophosphatase) (Non-standard purine NTP pyrophosphatase) (Nucleoside-triphosphate diphosphatase) (Nucleoside-triphosphate pyrophosphatase) (NTPase), encoded by YJR069C. added after new annotation (PR #142)
- dAMP + H2O => 2'-deoxyadenosine + phosphate in the cytoplasm. 5'-nucleotidase (dAMP), encoded by Yarrowia_lipolytica@Seq_1145 or Yarrowia_lipolytica@Seq_1339 or Yarrowia_lipolytica@Seq_2385. MetaNetX MNXR102036.
- ATP + dAMP <=> ADP + dADP in the cytoplasm. deoxyadenylate kinase, encoded by YDL166C. MetaNetX MNXR96117.
- dADP [cytoplasm] <=> dADP [nucleus]. dADP transport, no gene assigned. MetaNetX MNXR97082.
- dADP + H+ + H2O => ammonium + dIDP in the cytoplasm. dADP deamination, no gene assigned.
- 0.00521317 dAMP + 0.00347545 dCMP + 0.00347545 dGMP + 0.00521317 dTMP => DNA in the cytoplasm. DNA pseudoreaction, no gene assigned.
- dATP + H2O => dADP + H+ + phosphate in the cytoplasm. Endopolyphosphatase (EC 3.6.1.10) (Deoxyadenosine triphosphate phosphohydrolase) (dATP phosphohydrolase) (EC 3.6.1.-) (Exopolyphosphatase) (EC 3.6.1.11) (Phosphate metabolism protein 5), encoded by YDR452W. added after new annotation (PR #142)
- TRX1 disulphide [cytoplasm] <=> TRX1 disulphide [nucleus]. TRX1 disulphide transport, no gene assigned. added after Gapfilling (PR #185); MNXR104921
- CTP + TRX1 => dCTP + H2O + TRX1 disulphide in the cytoplasm. ribonucleoside-triphosphate reductase (CTP), encoded by YGR209C. KEGG R02022; MetaNetX MNXR104076.
- GTP + TRX1 => dGTP + H2O + TRX1 disulphide in the cytoplasm. ribonucleoside-triphosphate reductase (GTP), encoded by YGR209C. KEGG R02020; MetaNetX MNXR104073.
- dGTP + H2O => dGDP + H+ + phosphate in the cytoplasm. nucleoside-triphosphatase (dGTP), no gene assigned. MetaNetX MNXR102044.
- dGDP [cytoplasm] <=> dGDP [nucleus]. dGDP transport, no gene assigned. MetaNetX MNXR97314.
- dGDP + H2O => dGMP + H+ + phosphate in the cytoplasm. nucleoside-diphosphatase (dGDP), no gene assigned. MetaNetX MNXR101929.
- dGMP + H2O => 2'-deoxyguanosine + phosphate in the cytoplasm. 5'-nucleotidase (dGMP), encoded by Yarrowia_lipolytica@Seq_1145 or Yarrowia_lipolytica@Seq_1339 or Yarrowia_lipolytica@Seq_2385. MetaNetX MNXR102038.
- dGTP + H2O => dGMP + diphosphate + H+ in the cytoplasm. 2'-Deoxyguanosine 5'-triphosphate diphosphohydrolase (EC 3.6.1.9), encoded by YJR069C. KEGG R01855; MetaNetX MNXR102049. added after new annotation (PR #142)
- UTP + TRX1 => dUTP + H2O + TRX1 disulphide in the cytoplasm. ribonucleoside-triphosphate reductase (UTP), encoded by YGR209C. KEGG R02023; MetaNetX MNXR104079.
- TRX1 [cytoplasm] <=> TRX1 [peroxisome]. reduced thioredoxin transport, no gene assigned.
- L-Methionine S-oxide [extracellular] <=> L-Methionine S-oxide [cytoplasm]. L-methionine S-oxide transport via diffusion (extracellular), no gene assigned. MetaNetX MNXR101483. added after the Biolog update (PR #149); seed:rxn08915;L-Methionine S-oxide_S Source
- H+ + L-methionine (S)-S-oxide + thioredoxin => H2O + L-methionine + TRX1 disulphide in the cytoplasm. L-methionine:oxidized-thioredoxin S-oxidoreductase (EC 1.8.4.11, 1.8.4.13, 1.8.4.14), encoded by Yarrowia_lipolytica@Seq_125. KEGG R02025; MetaNetX MNXR101484.
- gamma-aminobutyrate [cytoplasm] <=> gamma-aminobutyrate [mitochondrion]. 4-aminobutyrate transport, no gene assigned. MetaNetX MNXR94993.
- D-Serine <=> ammonium + pyruvate in the cytoplasm. D-serine ammonia-lyase (EC 4.3.1.18), encoded by YGL196W. KEGG R00221; MetaNetX MNXR104338. added after new annotation (PR #142)
- H+ + 2 pyruvate => CO2 + (2S)-2-acetolactate in the cytoplasm. pyruvate:pyruvate acetaldehydetransferase (decarboxylating); (S)-2-acetolactate pyruvate-lyase (carboxylating) (EC 2.2.1.6), no gene assigned. KEGG R00226; MetaNetX MNXR95271. metabolites observed in metabolomics data (PR #156)
- NADP(+) + (R)-2,3-dihydroxy-3-methylbutanoate <=> H+ + NADPH + (2S)-2-acetolactate in the cytoplasm. (R)-2,3-dihydroxy-3-methylbutanoate:NADP+ oxidoreductase (isomerizing) (EC 1.1.1.383, 1.1.1.86), no gene assigned. KEGG R04439; MetaNetX MNXR97523. metabolites observed in metabolomics data (PR #156)
- 4-hydroxy-2-oxoglutarate <=> glyoxylate + pyruvate in the cytoplasm. 4-hydroxy-2-oxoglutarate glyoxylate-lyase (pyruvate-forming) (EC 4.1.3.16, 4.1.3.42), encoded by Yarrowia_lipolytica@Seq_1887. KEGG R00470; MetaNetX MNXR97219.
- glyoxylate [cytoplasm] <=> glyoxylate [extracellular]. glyoxylate transport, encoded by YNL065W. MetaNetX MNXR100306.
- glyoxylate [cytoplasm] <=> glyoxylate [peroxisome]. glyoxylate transport, no gene assigned. MetaNetX MNXR100306.
- NAD + glycolate <=> glyoxylate + H+ + NADH in the cytoplasm. Glycolate:NAD+ oxidoreductase (EC 1.1.1.26), encoded by YNL274C or YNL274C. KEGG R00717; MetaNetX MNXR100331. added after new annotation (PR #142)
- 3-oxalomalate(3-) <=> glyoxylate + oxaloacetate in the cytoplasm. 3-oxalomalate glyoxylate-lyase (oxaloacetate-forming) (EC 4.1.3.13), no gene assigned. KEGG R00477; MetaNetX MNXR106549. added after the Biolog update (PR #149); rhea:22032;3-oxalomalate(3-)_C Source
- 2-hydroxyglutarate <=> glyoxylate + 3 H+ + propionyl-CoA in the cytoplasm. seed:rxn00681, no gene assigned. MetaNetX MNXR134240. metabolites observed in metabolomics data (PR #156)
- glyoxylate + H2O + propionyl-CoA => CoA + H+ + (2R,3S)-3-methylmalate in the cytoplasm. malate/beta-methylmalate synthase (EC 2.3.3.-), no gene assigned. MetaNetX MNXR121603. metabolites observed in metabolomics data (PR #156)
- NAD + (2R,3S)-3-methylmalate => 2-oxobutanoate + CO2 + NADH in the cytoplasm. (2R,3S)-3-methylmalate:NAD+ oxidoreductase (EC 1.1.1.-, 1.1.1.85), no gene assigned. KEGG R00994; MetaNetX MNXR106779. metabolites observed in metabolomics data (PR #156)
- CO2 + 2-(alpha-Hydroxypropyl)thiamine diphosphate <=> 2-oxobutanoate + H+ + TDP in the cytoplasm. MNXR114300 (EC 1.1.3.8), encoded by Yarrowia_lipolytica@Seq_6085 or Yarrowia_lipolytica@Seq_1213. KEGG R03184; MetaNetX MNXR108006.
- TDP [cytoplasm] => TDP [mitochondrion]. thiamine diphosphate transport, encoded by YGR096W. PMID 12411483. MetaNetX MNXR104824.
- 3-methyl-2-oxobutanoate + H+ + TDP <=> CO2 + 2-methyl-1-hydroxypropylthiamine diphosphate in the cytoplasm. R07599 (EC 1.14.13.-, 1.14.14.1), encoded by Yarrowia_lipolytica@Seq_6085 or Yarrowia_lipolytica@Seq_1213. KEGG R07068; MetaNetX MNXR110776.
- Enzyme N6-(lipoyl)lysine + 2-methyl-1-hydroxypropylthiamine diphosphate <=> TDP + [Dihydrolipoyllysine-residue (2-methylpropanoyl)transferase] S-(2-methylpropanoyl)dihydrolipoyllysine in the cytoplasm. R07600 (EC 1.2.4.4), encoded by Yarrowia_lipolytica@Seq_6085 or Yarrowia_lipolytica@Seq_1213. KEGG R07599; MetaNetX MNXR101693.
- 4-methyl-2-oxopentanoate + H+ + TDP => CO2 + 3-Methyl-1-hydroxybutyl-ThPP in the cytoplasm. R07601 (EC 1.2.4.4), encoded by Yarrowia_lipolytica@Seq_6085 or Yarrowia_lipolytica@Seq_1213. KEGG R07600; MetaNetX MNXR111208.
- Enzyme N6-(lipoyl)lysine + 3-Methyl-1-hydroxybutyl-ThPP <=> TDP + [Dihydrolipoyllysine-residue (2-methylpropanoyl)transferase] S-(3-methylbutanoyl)dihydrolipoyllysine in the cytoplasm. R07602 (EC 1.2.4.4), encoded by Yarrowia_lipolytica@Seq_6085 or Yarrowia_lipolytica@Seq_1213. KEGG R07601; MetaNetX MNXR101698.
- (S)-3-methyl-2-oxopentanoate + H+ + TDP <=> CO2 + 2-Methyl-1-hydroxybutyl-ThPP in the cytoplasm. R07603 (EC 1.2.4.4), encoded by Yarrowia_lipolytica@Seq_6085 or Yarrowia_lipolytica@Seq_1213. KEGG R07602; MetaNetX MNXR111209.
- Enzyme N6-(lipoyl)lysine + 2-Methyl-1-hydroxybutyl-ThPP <=> TDP + [Dihydrolipoyllysine-residue (2-methylpropanoyl)transferase] S-(2-methylbutanoyl)dihydrolipoyllysine in the cytoplasm. R07604 (EC 1.2.4.4), encoded by Yarrowia_lipolytica@Seq_6085 or Yarrowia_lipolytica@Seq_1213. KEGG R07603; MetaNetX MNXR101697.
- Enzyme N6-(lipoyl)lysine + 2-(alpha-Hydroxypropyl)thiamine diphosphate <=> TDP + Enzyme N6-(S-propyldihydrolipoyl)lysine in the cytoplasm. MNXR114301 (EC 1.2.4.4), encoded by Yarrowia_lipolytica@Seq_6085 or Yarrowia_lipolytica@Seq_1213. KEGG R10996; MetaNetX MNXR114300.
- CoA + Enzyme N6-(S-propyldihydrolipoyl)lysine <=> propionyl-CoA + Enzyme N6-(dihydrolipoyl)lysine in the cytoplasm. propanoyl-CoA:enzyme N6-(dihydrolipoyl)lysine S-propanoyltransferase (EC 1.1.1.289), encoded by Yarrowia_lipolytica@Seq_4351. KEGG R07346; MetaNetX MNXR111009.
- ATP [cytoplasm] + H2O [cytoplasm] + propionyl-CoA [cytoplasm] => ADP [mitochondrion] + H+ [mitochondrion] + phosphate [mitochondrion] + propionyl-CoA [mitochondrion]. propionyl-CoA transport, no gene assigned. added after Gapfilling (PR #185); MNXR106312
- CoA + NAD + 2-methyl-3-oxopropanoate <=> CO2 + NADH + propionyl-CoA in the cytoplasm. 2-Methyl-3-oxopropanoate:D+ oxidoreductase (CoA-propanoylating) (EC 1.1.1.262), encoded by Yarrowia_lipolytica@Seq_1120. KEGG R07406; MetaNetX MNXR111054.
- CoA + NAD + (S)-Methylmalonate semialdehyde <=> CO2 + NADH + propionyl-CoA in the cytoplasm. (S)-Methylmalonate semialdehyde:D+ oxidoreductase (CoA-propanoylating) (EC 1.2.1.27), encoded by Yarrowia_lipolytica@Seq_1120. KEGG R00922; MetaNetX MNXR101662.
- 2-methylpropanoyl-CoA + Enzyme N6-(dihydrolipoyl)lysine <=> CoA + [Dihydrolipoyllysine-residue (2-methylpropanoyl)transferase] S-(2-methylpropanoyl)dihydrolipoyllysine in the cytoplasm. 2-methylpropanoyl-CoA:enzyme N6-(dihydrolipoyl)lysine S-(2-methylpropanoyl)transferase (EC 5.1.3.3), encoded by Yarrowia_lipolytica@Seq_4351. KEGG R10619; MetaNetX MNXR113944.
- 3-methylbutanoyl-CoA + Enzyme N6-(dihydrolipoyl)lysine <=> CoA + [Dihydrolipoyllysine-residue (2-methylpropanoyl)transferase] S-(3-methylbutanoyl)dihydrolipoyllysine in the cytoplasm. 3-methylbutanoyl-CoA:enzyme N6-(dihydrolipoyl)lysine S-(3-methylbutanoyl)transferase (EC 2.3.1.168), encoded by Yarrowia_lipolytica@Seq_4351. KEGG R02662; MetaNetX MNXR107649.
- 4-methyl-2-oxopentanoate + H+ + Enzyme N6-(lipoyl)lysine <=> CO2 + [Dihydrolipoyllysine-residue (2-methylpropanoyl)transferase] S-(3-methylbutanoyl)dihydrolipoyllysine in the cytoplasm. "4-methyl-2-oxopentanoate:[dihydrolipoyllysine-residue (2-methylpropanoyl)transferase] lipoyllysine 2-oxidoreductase (decarboxylating, acceptor-2-methylpropanoylating)" (EC 1.2.4.4), encoded by Yarrowia_lipolytica@Seq_6085. KEGG R01701; MetaNetX MNXR107131.
- (S)-3-methyl-2-oxopentanoate + H+ + Enzyme N6-(lipoyl)lysine <=> CO2 + [Dihydrolipoyllysine-residue (2-methylpropanoyl)transferase] S-(2-methylbutanoyl)dihydrolipoyllysine in the cytoplasm. "(S)-3-Methyl-2-oxopentanoate:[dihydrolipoyllysine-residue (2-methylpropanoyl)transferase] lipoyllysine 2-oxidoreductase (decarboxylating, acceptor-2-methylpropanoylating)" (EC 1.2.3.1), encoded by Yarrowia_lipolytica@Seq_6085. KEGG R03871; MetaNetX MNXR108490.
- H+ [cytoplasm] + oxaloacetate [cytoplasm] => H+ [mitochondrion] + oxaloacetate [mitochondrion]. oxaloacetate transport, encoded by YKL120W. MetaNetX MNXR102102.
- oxaloacetate [cytoplasm] <=> oxaloacetate [extracellular]. oxaloacetate transport, no gene assigned. MetaNetX MNXR102100.
- H+ + oxaloacetate => CO2 + pyruvate in the cytoplasm. oxaloacetate carboxy-lyase (pyruvate-forming) (EC 4.1.3.17, 4.1.1.3), encoded by YER010C. KEGG R00217; MetaNetX MNXR102097. added after new annotation (PR #142)
- 2-dehydro-3-deoxy-L-rhamnonate <=> (S)-lactaldehyde + pyruvate in the cytoplasm. 2-dehydro-3-deoxy-L-rhamnonate (S)-lactaldehyde lyase (pyruvate-forming) (EC 4.1.2.53), encoded by Yarrowia_lipolytica@Seq_1887. KEGG R02261; MetaNetX MNXR107415.
- (S)-lactaldehyde + H2O + NAD => (S)-lactate + 2 H+ + NADH in the cytoplasm. lactaldehyde dehydrogenase, encoded by YGL039W or YGL039W or YGL039W or YGL039W or YGL039W or YGL039W. PMID 3908097. KEGG R01446; MetaNetX MNXR101018.
- (S)-lactate [cytoplasm] <=> (S)-lactate [mitochondrion]. L-lactate transport, encoded by YKL217W or YKL217W or YKL217W or YKL217W or YKL217W or YKL217W. PMID 17761666. MetaNetX MNXR100999.
- (S)-lactaldehyde + NAD <=> H+ + methylglyoxal + NADH in the cytoplasm. Lactaldehyde:D+ 1-oxidoreductase (EC 1.1.1.2, 1.1.1.21), encoded by Yarrowia_lipolytica@Seq_6429. KEGG R01787; MetaNetX MNXR104286.
- (R)-lactate + H+ <=> H2O + methylglyoxal in the cytoplasm. (R)-lactate hydro-lyase (EC 4.2.1.130), encoded by YPL280W or YPL280W. KEGG R09796; MetaNetX MNXR100354. added after new annotation (PR #142)
- NADP(+) + propane-1,2-diol <=> (S)-lactaldehyde + H+ + NADPH in the cytoplasm. "Propane-1,2-diol:DP+ oxidoreductase" (EC 1.1.1.21, 1.1.1.6), encoded by Yarrowia_lipolytica@Seq_6429. KEGG R02531; MetaNetX MNXR95715.
- H+ + pyruvate + 2-methyl-3-oxopropanoate => H2O + 4-hydroxy-2-keto-5-methyl-6-oxo-3-hexenoate in the cytoplasm. MNXR122501, encoded by Yarrowia_lipolytica@Seq_179. MetaNetX MNXR122501.
- Threo-3-hydroxy-L-aspartate <=> ammonium + oxaloacetate in the cytoplasm. threo-3-hydroxy-L-aspartate ammonia-lyase (EC 4.3.1.16), encoded by YKL218C. KEGG R05758; MetaNetX MNXR109814. added after new annotation (PR #142)
- D-xylulose 5-phosphate + H+ + L-cysteine + L-glycine + O-acetyl-L-homoserine => 4-methyl-5-(2-phosphonooxyethyl)thiazole + acetate + ammonium + CO2 + gamma-aminobutyrate + 3 H2O + pyruvate in the cytoplasm. thiazole phosphate synthesis (xylulose 5-phosphate), no gene assigned. MetaNetX MNXR104859.
- H2O + L-cysteinylglycine <=> L-cysteine + L-glycine in the cytoplasm. L-cysteinylglycine dipeptidase (EC 3.4.13.-), encoded by YFR044C. KEGG R00899; MetaNetX MNXR95828. added after new annotation (PR #142)
- L-cysteine + oxygen => H+ + 3-sulfino-L-alanine in the cytoplasm. L-Cysteine:oxygen oxidoreductase (EC 1.13.11.20), encoded by Yarrowia_lipolytica@Seq_6231. KEGG R00893; MetaNetX MNXR96993.
- H2O + 3-sulfino-L-alanine => L-alanine + sulphite in the cytoplasm. 3-Sulfino-L-alanine 4-carboxy-lyase (EC 3.13.1.-), no gene assigned. KEGG R00863; MetaNetX MNXR123155. added after the Biolog update (PR #149); rhea:28278;3-sulfino-L-alanine_S Source
- sulphite [cytoplasm] => sulphite [extracellular]. sulfite transport, encoded by YPL092W. PMID 10870099. MetaNetX MNXR104460.
- sulphite [cytoplasm] <=> sulphite [mitochondrion]. sulphite transport, no gene assigned. added after Gapfilling (PR #185); MNXR104460
- hydrogen cyanide + thiosulfate <=> H+ + sulphite + thiocyanate in the mitochondrion. thiosulfate:cyanide sulfurtranserase (EC 2.8.1.1, 2.8.1.-), encoded by YOR251C or YOR286W. KEGG R01931; MetaNetX MNXR96956. added after new annotation (PR #142)
- H+ [extracellular] + 3-sulfino-L-alanine [extracellular] <=> H+ [cytoplasm] + 3-sulfino-L-alanine [cytoplasm]. 3-Sulfino-L-alanine transport via proton antiport, no gene assigned. MetaNetX MNXR137086. added after the Biolog update (PR #149); seed:rxn12567;3-sulfino-L-alanine_S Source
- H+ [extracellular] + L-glycine [extracellular] <=> H+ [cytoplasm] + L-glycine [cytoplasm]. glycine transport, encoded by YDR508C or YDR508C or YDR508C or YDR508C or YDR508C or YOR348C or YDR508C or YDR508C or YOR348C or YPL265W. PMID 9573211. MetaNetX MNXR100368.
- L-glycine [cytoplasm] <=> L-glycine [mitochondrion]. glycine transport, encoded by YPR058W. MetaNetX MNXR100371.
- H2O + R-S-Cysteinylglycine <=> L-glycine + S-Substituted L-cysteine in the cytoplasm. Cys-Gly metallodipeptidase DUG1 (EC 3.4.13.-) (Deficient in utilization of glutathione protein 1) (GSH degradosomal complex subunit DUG1), encoded by YFR044C. KEGG R04951; MetaNetX MNXR109244. added after new annotation (PR #142)
- H2O + Glycyl-tRNA(Ala) <=> L-glycine + tRNA(Ala) in the cytoplasm. D-aminoacyl-tRNA deacylase (DTD) (EC 3.1.1.96) (D-tyrosyl-tRNA(Tyr) deacylase) (Gly-tRNA(Ala) deacylase) (EC 3.1.1.-), encoded by YDL219W. added after new annotation (PR #142)
- L-glycine + NAD + Sulfur donor <=> 3 H2O + nicotinamide + ADP-5-ethyl-4-methylthiazole-2-carboxylate in the cytoplasm. Thiamine thiazole synthase (Thiazole biosynthetic enzyme), encoded by YGR144W. KEGG R10685; MetaNetX MNXR114005. added after new annotation (PR #142)
- nicotinamide + S-adenosyl-L-methionine => 1-methylnicotinamide + S-adenosyl-L-homocysteine in the cytoplasm. nicotinamide N-methyltransferase (EC 2.1.1.-), encoded by YLR285W. PMID 12736687. KEGG R01269; MetaNetX MNXR101981.
- S-adenosyl-L-homocysteine [cytoplasm] <=> S-adenosyl-L-homocysteine [mitochondrion]. S-adenosyl-L-homocysteine transport, no gene assigned. MetaNetX MNXR95626.
- S-adenosyl-L-homocysteine [cytoplasm] <=> S-adenosyl-L-homocysteine [endoplasmic reticulum membrane]. S-adenosyl-L-homocysteine transport, cytoplasm-ER membrane, no gene assigned. MetaNetX MNXR95626.
- S-adenosyl-L-methionine + Protein C-terminal S-farnesyl-L-cysteine <=> S-adenosyl-L-homocysteine + Protein C-terminal S-farnesyl-L-cysteine methyl ester in the cytoplasm. S-Adenosyl-L-methionine:protein-C-terminal-S-farnesyl-L-cysteine O-methyltransferase (EC 2.1.1.100), encoded by YDR410C. KEGG R04496; MetaNetX MNXR108926. added after new annotation (PR #142)
- S-adenosyl-L-methionine + carnosine <=> H+ + S-adenosyl-L-homocysteine + anserine in the cytoplasm. S-adenosyl-L-methionine:carnosine N-methyltransferase (EC 2.1.1.22), encoded by YNL092W. KEGG R02144; MetaNetX MNXR107333. added after new annotation (PR #142)
- S-adenosyl-L-methionine + 2-hydroxyestrone <=> H+ + S-adenosyl-L-homocysteine + 2-methoxyestrone in the cytoplasm. S-adenosyl-L-methionine:2-Hydroxyestrone O-methyltransferase (EC 1.4.3.21, 1.4.3.6), encoded by Yarrowia_lipolytica@Seq_990. KEGG R06154; MetaNetX MNXR110040.
- S-adenosyl-L-methionine + 2-hydroxy-17beta-estradiol <=> H+ + S-adenosyl-L-homocysteine + 2-methoxy-17beta-estradiol in the cytoplasm. R04764 (EC 2.1.1.6), encoded by Yarrowia_lipolytica@Seq_990. KEGG R04762; MetaNetX MNXR103527.
- nicotinamide [cytoplasm] <=> nicotinamide [nucleus]. nicotinamide diffusion, no gene assigned. MetaNetX MNXR101918.
- H2O + L-glycine + oxygen => ammonium + glyoxylate + hydrogen peroxide in the cytoplasm. glycine:oxygen oxidoreductase (deaminating);Aminoacetic acid:oxygen oxidoreductase (deaminating) (EC 1.4.3.19, 1.4.3.3), encoded by Yarrowia_lipolytica@Seq_559 or Yarrowia_lipolytica@Seq_4864 or Yarrowia_lipolytica@Seq_6319 or Yarrowia_lipolytica@Seq_4810. KEGG R00366; MetaNetX MNXR100352.
- 2-oxoglutarate [extracellular] <=> 2-oxoglutarate [cytoplasm]. 2-oxoglutarate transport, no gene assigned. MetaNetX MNXR95663.
- 2-oxoglutarate [cytoplasm] <=> 2-oxoglutarate [nucleus]. 2-oxoglutarate transport, no gene assigned. MetaNetX MNXR95663.
- 2-oxoglutarate [cytoplasm] <=> 2-oxoglutarate [peroxisome]. AKG transporter, peroxisome, no gene assigned. MetaNetX MNXR95663.
- H2O + N-(4-oxoglutarate)-L-cysteinylglycine <=> 2-oxoglutarate + L-cysteinylglycine in the cytoplasm. Deaminated glutathione amidase (dGSH amidase) (EC 3.5.1.-) (Nitrilase homolog 1), encoded by YJL126W. KEGG R12024. added after new annotation (PR #142)
- H2O + 2-Oxoglutaramate <=> 2-oxoglutarate + ammonium in the cytoplasm. Monoamide of a dicarboxylic acid amidohydrolase (EC 3.5.1.3), encoded by YHR104W or YHR104W. KEGG R03804; MetaNetX MNXR108439. added after new annotation (PR #142)
- NAD + 2-hydroxyglutarate <=> 2-oxoglutarate + H+ + NADH in the cytoplasm. phosphoglycerate dehydrogenase (EC 1.1.1.95), no gene assigned. KEGG R08198; MetaNetX MNXR111769. metabolites observed in metabolomics data (PR #156)
- 2-oxoglutarate + beta-alanine <=> L-glutamate + 3-oxopropanoate in the cytoplasm. beta-alanine:2-oxoglutarate aminotransferase (EC 2.6.1.19, 2.6.1.55), no gene assigned. KEGG R00908; MetaNetX MNXR95862. metabolites observed in metabolomics data (PR #156)
- L-aspartate [mitochondrion] + L-glutamate [cytoplasm] => L-aspartate [cytoplasm] + L-glutamate [mitochondrion]. aspartate-glutamate transporter, encoded by YPR021C. PMID 14622413. MetaNetX MNXR96083.
- H+ [extracellular] + L-aspartate [extracellular] <=> H+ [cytoplasm] + L-aspartate [cytoplasm]. L-aspartate transport, encoded by YDR508C or YDR508C or YFL055W or YDR508C or YDR508C or YDR508C or YDR508C or YDR508C or YPL265W. MetaNetX MNXR96106.
- L-aspartate [cytoplasm] + L-glutamate [peroxisome] <=> L-aspartate [peroxisome] + L-glutamate [cytoplasm]. aspartate-glutamate transporter, no gene assigned. MetaNetX MNXR96083.
- L-glutamate [cytoplasm] => L-glutamate [mitochondrion]. L-glutamate transport, encoded by YPR021C. PMID 14622413. MetaNetX MNXR100301.
- H+ [extracellular] + L-glutamate [extracellular] <=> H+ [cytoplasm] + L-glutamate [cytoplasm]. L-glutamate transport, encoded by YDR508C or YDR508C or YFL055W or YDR508C or YDR508C or YDR508C or YDR508C or YDR508C or YPL265W. MetaNetX MNXR100300.
- L-glutamate [cytoplasm] <=> L-glutamate [nucleus]. L-glutamate transport, no gene assigned. MetaNetX MNXR100301.
- glyceraldehyde 3-phosphate + L-glutamine + aldehydo-D-ribose 5-phosphate <=> H+ + 3 H2O + L-glutamate + phosphate + pyridoxal 5'-phosphate in the cytoplasm. D-ribose 5-phosphate,D-glyceraldehyde 3-phosphate pyridoxal 5-phosphate-lyase (glutamine-hydrolyzing) (EC 4.3.3.6, 3.5.1.2), encoded by YMR095C. KEGG R10089; MetaNetX MNXR113465. added after new annotation (PR #142)
- D-ribulose 5-phosphate + glyceraldehyde 3-phosphate + L-glutamine <=> H+ + 3 H2O + L-glutamate + phosphate + pyridoxal 5'-phosphate in the cytoplasm. D-ribulose 5-phosphate,D-glyceraldehyde 3-phosphate pyridoxal 5-phosphate-lyase (EC 4.3.3.6, 3.5.1.2), encoded by YNL333W. KEGG R07456; MetaNetX MNXR103369. added after new annotation (PR #142)